KBase model GCF_000284515.1: Nicotinate and nicotinamide metabolism
Organism: Halobacillus halophilus DSM 2266
12 reactions and 14 genes.
The model file names no subsystems; reactions are grouped by the subsystem or pathway that their identifiers have in BiGG, VMH, KEGG or MetaCyc, so a group may be only a fragment of its pathway.

1. Nicotinamide ribonucleotide phosphohydrolase (rxn01670_c0), EC 3.1.3.5
   H2O + Nicotinamide ribonucleotide → Phosphate + N-Ribosylnicotinamide  (cytosol)
   Genes: HBHAL_RS15120 and HBHAL_RS16740
   KEGG R02323

2. N-Ribosylnicotinamide:orthophosphate ribosyltransferase (rxn01646_c0), EC 2.4.2.1
   Phosphate + N-Ribosylnicotinamide ⇌ H+ + Nicotinamide + Ribose 1-phosphate  (cytosol)
   Genes: HBHAL_RS14135 and HBHAL_RS11495
   KEGG R02294

3. Nicotinamide amidohydrolase (rxn00938_c0), EC 3.5.1.19, 3.5.1.4
   H2O + Nicotinamide → NH3 + Niacin  (cytosol)
   Genes: HBHAL_RS18570
   KEGG R01268

4. Nicotinate D-ribonucleoside:orthophosphate ribosyltransferase (rxn01647_c0), EC 2.4.2.1
   Phosphate + Nicotinate D-ribonucleoside ⇌ H+ + Niacin + Ribose 1-phosphate  (cytosol)
   Genes: HBHAL_RS14135 and HBHAL_RS11495
   KEGG R02295

5. Nicotinate D-ribonucleotide:diphosphate phosphoribosyltransferase (rxn01265_c0), EC 2.4.2.11
   PPi + Nicotinate ribonucleotide ⇌ PRPP + Niacin  (cytosol)
   Genes: HBHAL_RS13770
   KEGG R01724

6. Nicotinate-nucleotide:pyrophosphate phosphoribosyltransferase (carboxylating) (rxn02402_c0), EC 2.4.2.19
   H+ + PRPP + Quinolinate → CO2 + PPi + Nicotinate ribonucleotide  (cytosol)
   Genes: HBHAL_RS01360
   KEGG R03348

7. Nicotinate D-ribonucleotide phosphohydrolase (rxn02400_c0), EC 3.1.3.5
   H2O + Nicotinate ribonucleotide → Phosphate + Nicotinate D-ribonucleoside  (cytosol)
   Genes: HBHAL_RS15120 and HBHAL_RS16740
   KEGG R03346

8. ATP:nicotinamide-nucleotide adenylyltransferase (rxn02155_c0), EC 2.7.7.1, 2.7.7.18
   ATP + Nicotinate ribonucleotide ⇌ PPi + Deamido-NAD  (cytosol)
   Genes: HBHAL_RS12655
   KEGG R03005

9. deamido-NAD+:ammonia ligase (AMP-forming) (rxn00138_c0), EC 6.3.1.5, 6.3.5.1
   ATP + NH3 + Deamido-NAD → NAD + PPi + AMP + 2 H+  (cytosol)
   Genes: HBHAL_RS12935 and HBHAL_RS04535
   KEGG R00189

10. ATP:NAD+ 2'-phosphotransferase (rxn00077_c0), EC 2.7.1.23
   ATP + NAD ⇌ NADP + ADP + H+  (cytosol)
   Genes: HBHAL_RS06595 and HBHAL_RS13645
   KEGG R00104

11. L-aspartate:oxygen oxidoreductase (rxn00338_c0), EC 1.4.3.16
   O2 + L-Aspartate → H2O2 + H+ + Iminoaspartate  (cytosol)
   Genes: HBHAL_RS01365
   KEGG R00481

12. glycerone phosphate:iminosuccinate alkyltransferase (cyclizing) (rxn02988_c0), EC 2.5.1.72
   Glycerone-phosphate + Iminoaspartate → 2 H2O + Phosphate + Quinolinate  (cytosol)
   Genes: HBHAL_RS01355
   KEGG R04292

Genes: HBHAL_RS01355, HBHAL_RS15120, HBHAL_RS16740, HBHAL_RS01360, HBHAL_RS18570, HBHAL_RS12655, HBHAL_RS14135, HBHAL_RS11495, HBHAL_RS13770, HBHAL_RS06595, HBHAL_RS13645, HBHAL_RS01365, HBHAL_RS12935, HBHAL_RS04535